protein (wtscott31/megasphaera-mjr8396c-gem): glycolysis II (from fructose 6-phosphate)
Organism: Bifidobacterium adolescentis
39 reactions and 8 genes.

1. 2-phospho-D-glycerate hydro-lyase (phosphoenolpyruvate-forming), EC 4.2.1.11
   2-Phospho-D-glycerate ⇌ H2O + Phosphoenolpyruvate  (cytosol)
   Genes: WP_003808948.1

2. ATP:pyruvate 2-O-phosphotransferase, EC 2.7.1.40
   H+ + ADP + Phosphoenolpyruvate → Pyruvate + ATP  (cytosol)
   Genes: WP_021913704.1

3. GTP:pyruvate 2-O-phosphotransferase, EC 2.7.1.40
   H+ + Phosphoenolpyruvate + GDP → Pyruvate + GTP  (cytosol)
   Genes: WP_021913704.1

4. CTP:pyruvate 2-O-phosphotransferase, EC 2.7.1.40
   H+ + Phosphoenolpyruvate + CDP → Pyruvate + CTP  (cytosol)
   Genes: WP_021913704.1

5. CTP:D-fructose-6-phosphate 1-phosphotransferase, EC 2.7.1.11
   CTP + D-fructose-6-phosphate → H+ + CDP + D-fructose-1,6-bisphosphate  (cytosol)

6. D-Fructose-1,6-bisphosphate 1-phosphohydrolase, EC 3.1.3.11
   H2O + D-fructose-1,6-bisphosphate → Phosphate + D-fructose-6-phosphate  (cytosol)
   Genes: WP_034984718.1

7. ATP:D-fructose-6-phosphate 1-phosphotransferase, EC 2.7.1.11
   ATP + D-fructose-6-phosphate → H+ + ADP + D-fructose-1,6-bisphosphate  (cytosol)

8. D-fructose-1,6-bisphosphate D-glyceraldehyde-3-phosphate-lyase (glycerone-phosphate-forming), EC 4.1.2.13
   D-fructose-1,6-bisphosphate ⇌ Glycerone-phosphate + Glyceraldehyde3-phosphate  (cytosol)
   Genes: WP_038443792.1

9. D-glyceraldehyde-3-phosphate aldose-ketose-isomerase, EC 5.3.1.1
   Glyceraldehyde3-phosphate ⇌ Glycerone-phosphate  (cytosol)
   Genes: WP_003809204.1

10. Sedoheptulose 1,7-bisphosphate D-glyceraldehyde-3-phosphate-lyase, EC 4.1.2.13
   Sedoheptulose 1,7-bisphosphate ⇌ D-Erythrose4-phosphate + Glycerone-phosphate  (cytosol)
   Genes: WP_038443792.1

11. D-Fructose 1-phosphate D-glyceraldehyde-3-phosphate-lyase, EC 4.1.2.13
   D-fructose-1-phosphate ⇌ Glycerone-phosphate + D-Glyceraldehyde  (cytosol)
   Genes: WP_038443792.1

12. beta-D-fructose-1,6-bisphosphate D-glyceraldehyde-3-phosphate-lyase (glycerone-phosphate-forming), EC 4.1.2.13
   1,6-di-O-phosphonato-beta-D-fructofuranose ⇌ Glycerone-phosphate + Glyceraldehyde3-phosphate  (cytosol)
   Genes: WP_038443792.1

13. D-Glyceraldehyde-3-phosphate:NAD+ oxidoreductase(phosphorylating), EC 1.2.1.12
   Phosphate + NAD + Glyceraldehyde3-phosphate ⇌ H+ + NADH + 1,3-Bisphospho-D-glycerate  (cytosol)
   Genes: WP_003810708.1

14. ATP:3-phospho-D-glycerate 1-phosphotransferase, EC 2.7.2.3
   ATP + 3-Phosphoglycerate ⇌ ADP + 1,3-Bisphospho-D-glycerate  (cytosol)
   Genes: WP_021913443.1

15. 3-phospho-D-glycerate 1,2-phosphomutase, EC 5.4.2.11
   H+ + 1,3-Bisphospho-D-glycerate → DPG  (cytosol)
   Genes: WP_003808215.1

16. 2,3-bisphospho-D-glycerate 2-phosphohydrolase, EC 5.4.2.11
   H2O + DPG → Phosphate + 2 H+ + 3-Phosphoglycerate  (cytosol)
   Genes: WP_003808215.1

17. 2-Phospho-D-glycerate 2,3-phosphomutase, EC 5.4.2.11
   2-Phospho-D-glycerate ⇌ 3-Phosphoglycerate  (cytosol)
   Genes: WP_003808215.1

18. UTP:D-fructose-6-phosphate 1-phosphotransferase, EC 2.7.1.11
   UTP + D-fructose-6-phosphate → H+ + UDP + D-fructose-1,6-bisphosphate  (cytosol)

19. ITP:D-fructose-6-phosphate 1-phosphotransferase, EC 2.7.1.11
   ITP + D-fructose-6-phosphate → H+ + IDP + D-fructose-1,6-bisphosphate  (cytosol)

20. ITP:pyruvate 2-O-phosphotransferase, EC 2.7.1.40
   H+ + Phosphoenolpyruvate + IDP → Pyruvate + ITP  (cytosol)
   Genes: WP_021913704.1

21. ITP:Sedoheptulose 7-phosphate 1-phosphotransferase, EC 2.7.1.11
   ITP + Sedoheptulose7-phosphate → H+ + IDP + Sedoheptulose 1,7-bisphosphate  (cytosol)

22. ITP:D-Tagatose 6-phosphate 1-phosphotransferase, EC 2.7.1.11
   ITP + D-Tagatose 6-phosphate → H+ + IDP + D-Tagatose 1,6-biphosphate  (cytosol)

23. ITP:D-fructose-6-phosphate 1-phosphotransferase, EC 2.7.1.11
   ITP + 6-O-phosphonato-beta-D-fructofuranose → H+ + IDP + 1,6-di-O-phosphonato-beta-D-fructofuranose  (cytosol)

24. beta-D-Fructose 1,6-bisphosphate 1-phosphohydrolase, EC 3.1.3.11
   H2O + 1,6-di-O-phosphonato-beta-D-fructofuranose → Phosphate + 6-O-phosphonato-beta-D-fructofuranose  (cytosol)
   Genes: WP_034984718.1

25. CTP:D-fructose-6-phosphate 1-phosphotransferase, EC 2.7.1.11
   CTP + 6-O-phosphonato-beta-D-fructofuranose → H+ + CDP + 1,6-di-O-phosphonato-beta-D-fructofuranose  (cytosol)

26. Fructose-bisphosphatase, EC 3.1.3.11
   H2O + 1,6-di-O-phosphonato-beta-D-fructofuranose → Phosphate + D-fructose-6-phosphate  (cytosol)
   Genes: WP_034984718.1

27. UTP:D-fructose-6-phosphate 1-phosphotransferase, EC 2.7.1.11
   UTP + 6-O-phosphonato-beta-D-fructofuranose → H+ + UDP + 1,6-di-O-phosphonato-beta-D-fructofuranose  (cytosol)

28. ATP:D-fructose-6-phosphate 1-phosphotransferase, EC 2.7.1.11
   ATP + 6-O-phosphonato-beta-D-fructofuranose → H+ + ADP + 1,6-di-O-phosphonato-beta-D-fructofuranose  (cytosol)

29. CTP:Sedoheptulose 7-phosphate 1-phosphotransferase, EC 2.7.1.11
   CTP + Sedoheptulose7-phosphate → H+ + CDP + Sedoheptulose 1,7-bisphosphate  (cytosol)

30. CTP:D-Tagatose 6-phosphate 1-phosphotransferase, EC 2.7.1.11
   CTP + D-Tagatose 6-phosphate → H+ + CDP + D-Tagatose 1,6-biphosphate  (cytosol)

31. UTP:pyruvate 2-O-phosphotransferase, EC 2.7.1.40
   H+ + UDP + Phosphoenolpyruvate → Pyruvate + UTP  (cytosol)
   Genes: WP_021913704.1

32. UTP:Sedoheptulose 7-phosphate 1-phosphotransferase, EC 2.7.1.11
   UTP + Sedoheptulose7-phosphate → H+ + UDP + Sedoheptulose 1,7-bisphosphate  (cytosol)

33. UTP:D-Tagatose 6-phosphate 1-phosphotransferase, EC 2.7.1.11
   UTP + D-Tagatose 6-phosphate → H+ + UDP + D-Tagatose 1,6-biphosphate  (cytosol)

34. dATP:pyruvate 2-O-phosphotransferase, EC 2.7.1.40
   H+ + Phosphoenolpyruvate + dADP → Pyruvate + dATP  (cytosol)
   Genes: WP_021913704.1

35. dGTP:pyruvate 2-O-phosphotransferase, EC 2.7.1.40
   H+ + Phosphoenolpyruvate + dGDP → Pyruvate + dGTP  (cytosol)
   Genes: WP_021913704.1

36. NTP:pyruvate O2-phosphotransferase, EC 2.7.1.40
   H+ + Phosphoenolpyruvate + NDP → Pyruvate + NTP  (cytosol)
   Genes: WP_021913704.1

37. ATP:Sedoheptulose 7-phosphate 1-phosphotransferase, EC 2.7.1.11
   ATP + Sedoheptulose7-phosphate → H+ + ADP + Sedoheptulose 1,7-bisphosphate  (cytosol)

38. ATP:D-tagatose-6-phosphate 1-phosphotransferase, EC 2.7.1.11
   ATP + D-Tagatose 6-phosphate → H+ + ADP + D-Tagatose 1,6-biphosphate  (cytosol)

39. 3-Phospho-D-erythronate hydro-lyase, EC 4.2.1.11
   3-Phospho-D-erythronate ⇌ H2O + Phosphoenol-4-deoxy-3-tetrulosonate  (cytosol)
   Genes: WP_003808948.1

Genes: WP_021913704.1, WP_003808948.1, WP_034984718.1, WP_003809204.1, WP_003810708.1, WP_038443792.1, WP_021913443.1, WP_003808215.1